blankName (saracardoso/Metabolic_Models): Purine metabolism
Organism: Homo sapiens
104 reactions and 138 genes.

1. MAR03998, EC 3.6.1.5, 3.6.1.6
   ADP + H2O => AMP + H+ + Pi  (cytosol)
   Genes: ENTPD2 or ENTPD1 or ENTPD3 or CANT1 or ENTPD5 or ENTPD8 or ENTPD4 or ENTPD6
   Evidence: PMID 11278936 Closed in the default model.

2. MAR04000, EC 4.6.1.1, 4.6.1.2
   ATP => cAMP + PPi  (cytosol)
   Genes: (GUCY1B1 and GUCY1A1) or GUCY2C or ADCY2 or GUCY2F or ADCY7 or ADCY4 or GUCY2D or ADCY3 or ADCY10 or GUCY1A2 or ADCY8 or NPR2 or ADCY9 or ADCY1 or NPR1 or ADCY5 or ADCY6
   Evidence: PMID 10966920, 15659711

3. MAR04014, EC 3.1.4.17
   cAMP + H2O => AMP + H+  (cytosol)
   Genes: PDE4A or PDE8A or PDE6C or PDE4C or PDE10A or PDE8B or PDE4D or PDE1A or PDE1B or PDE11A or PDE6A or PDE6B or IL18BP or PDE5A or PDE6H or PDE3B or PDE1C or PDE6D or PDE9A or PDE7B or PDE3A or PDE4B or PDE6G or PDE2A or PDE7A
   Evidence: PMID 10441464, 11368177, 14604994, 17324123, 3007144 Closed in the default model.

4. MAR04002, EC 2.7.4.3
   2 ADP => AMP + ATP  (cytosol)
   Genes: AK2 or AK6 or AK1 or AK7 or AK3 or AK5 or AK9 or AK4 or AK8 or TAF9
   Evidence: PMID 16798851, 1969292, 211388, 6182143, 6244157 Closed in the default model.

5. MAR04004, EC 2.7.4.3
   2 ADP => AMP + ATP  (mitochondria)
   Genes: AK2 or AK6 or AK1 or AK7 or AK3 or AK5 or AK9 or AK4 or AK8 or TAF9
   Evidence: PMID 16798851, 1969292, 211388, 6182143, 6244157 Closed in the default model.

6. MAR04010, EC 3.1.3.5
   AMP + H2O => adenosine + Pi  (cytosol)
   Genes: ACP3 or NT5C2 or NT5C1A or NT5C3A or NT5C or NT5E or NT5C3B or RBAK or NT5C1B or NT5M or NT5C1B-RDH14
   Evidence: PMID 1550832 Closed in the default model.

7. MAR04012, EC 2.7.1.20, 2.7.1.74
   adenosine + ATP => ADP + AMP + H+  (cytosol)
   Genes: ADK or DCK
   Evidence: PMID 132087, 3030413, 6315069 Closed in the default model.

8. MAR04481, EC 3.5.4.4
   adenosine + H2O => inosine + NH3  (cytosol)
   Genes: ADA2 or ADA
   Evidence: PMID 15016824

9. MAR04574, EC 2.4.2.1
   inosine + Pi => hypoxanthine + ribose-1-phosphate  (cytosol)
   Genes: PNP
   Evidence: PMID 2301, 37803 Closed in the default model.

10. MAR04418, EC 2.4.2.8
   IMP + PPi <=> hypoxanthine + PRPP  (cytosol)
   Genes: HPRT1
   Evidence: PMID 16861950

11. MAR04519, EC 1.17.1.4
   H2O + hypoxanthine + NAD+ => H+ + NADH + xanthine  (cytosol)
   Genes: XDH
   Evidence: PMID 2713424, 8248161 Closed in the default model.

12. MAR04646, EC 1.17.1.4
   H2O + NAD+ + xanthine => H+ + NADH + urate  (cytosol)
   Genes: XDH
   Evidence: PMID 11246119, 12632927

13. MAR06602, EC 1.11.1.7
   H2O2 + urate => alloxan + 2 H+ + urea  (cytosol)
   Genes: PRDX6 or EPX or PXDN or PXDNL or LPO
   Evidence: PMID 10600166 Closed in the default model.

14. MAR06611, EC 1.7.3.3
   H2O + O2 + urate <=> 5-hydroxyisourate + H2O2  (cytosol)

15. MAR06610
   5-hydroxyisourate + H2O => allantoin + CO2  (cytosol)
   Evidence: PMID 8248161, 11342423

16. RE2591C, EC 2.5.1.18
   urate => H+ + urate radical  (cytosol)
   Evidence: PMID 8325534 Closed in the default model.

17. MAR06605
   H2O + urate radical => hydroxide + urate  (cytosol)
   Evidence: PMID 8325534 Closed in the default model.

18. MAR06606
   ascorbate + urate radical => monodehydroascorbate + urate  (cytosol)
   Evidence: PMID 8325534 Closed in the default model.

19. MAR06607
   H2O + urate radical => hydroxyl radical + urate  (cytosol) Closed in the default model.

20. MAR04649, EC 1.17.3.2
   H2O + O2 + xanthine => H2O2 + urate  (cytosol)
   Genes: XDH
   Evidence: PMID 16087479, 1643670, 16756494, 18600557, 8343533 Closed in the default model.

21. MAR04664, EC 2.4.2.22
   PRPP + xanthine => PPi + xanthosine-5-phosphate  (cytosol)
   Genes: HPRT1

22. MAR04046, EC 6.3.5.2
   ATP + glutamine + H2O + xanthosine-5-phosphate => AMP + glutamate + GMP + 2 H+ + PPi  (cytosol)
   Genes: GMPS
   Evidence: PMID 3436958, 6260205, 8089153 Closed in the default model.

23. MAR04020, EC 2.7.4.8
   ADP + GDP <=> ATP + GMP  (cytosol)
   Genes: GUK1
   Evidence: PMID 8663313

24. MAR04419, EC 1.7.1.7
   GMP + H+ + NADPH => IMP + NADP+ + NH3  (cytosol)
   Genes: GMPR2 or GMPR
   Evidence: PMID 12009299, 12669231 Closed in the default model.

25. MAR04038, EC 3.5.4.10
   FAICAR <=> H2O + IMP  (cytosol)
   Genes: ATIC
   Evidence: PMID 8567683, 9332377

26. MAR04040, EC 1.1.1.205
   H2O + IMP + NAD+ => H+ + NADH + xanthosine-5-phosphate  (cytosol)
   Genes: IMPDH1 or IMPDH2
   Evidence: PMID 4371273 Closed in the default model.

27. MAR04453, EC 6.3.4.1
   ATP + NH3 + xanthosine-5-phosphate => AMP + GMP + H+ + PPi  (cytosol)
   Genes: GMPS
   Evidence: PMID 6260205, 6698284, 7559506, 7706277, 8089153

28. MAR04449, EC 3.1.3.5
   GMP + H2O => guanosine + Pi  (cytosol)
   Genes: ACP3 or NT5C2 or NT5C1A or NT5C3A or NT5C or NT5E or NT5C3B or RBAK or NT5C1B or NT5M or NT5C1B-RDH14
   Evidence: PMID 10899995 Closed in the default model.

29. MAR04651, EC 2.4.2.15, 2.4.2.1
   guanosine + Pi <=> guanine + ribose-1-phosphate  (cytosol)
   Genes: PNP
   Evidence: PMID 2301, 37803

30. MAR04452, EC 2.4.2.8
   GMP + PPi <=> guanine + PRPP  (cytosol)
   Genes: HPRT1
   Evidence: PMID 15178494, 17081813, 7402756

31. MAR04518, EC 3.5.4.3
   guanine + H2O => NH3 + xanthine  (cytosol)
   Genes: GDA
   Evidence: PMID 10348987, 14342518, 16742482, 4821397, 4822729, 950009 Closed in the default model.

32. MAR04603, EC 2.4.2.1, 2.4.2.4
   2-deoxy-D-ribose-1-phosphate + guanine <=> deoxyguanosine + Pi  (cytosol)
   Genes: TYMP or PNP
   Evidence: PMID 2301, 37803

33. MAR04600, EC 2.7.1.113
   ATP + deoxyguanosine => ADP + dGMP + H+  (cytosol)
   Genes: DGUOK
   Evidence: PMID 15748706

34. MAR04602, EC 3.1.3.5
   dGMP + H2O => deoxyguanosine + Pi  (cytosol)
   Genes: ACP3 or NT5C2 or NT5C1A or NT5C3A or NT5C or NT5E or NT5C3B or RBAK or NT5C1B or NT5M or NT5C1B-RDH14
   Evidence: PMID 11690631, 17405878, 6284244, 7999131 Closed in the default model.

35. MAR05353, EC 2.7.4.8
   ADP + dGDP <=> ATP + dGMP  (cytosol)
   Genes: GUK1
   Evidence: PMID 164875, 211390, 3024975, 4307347, 5552394

36. MAR04085, EC 2.4.2.7
   AMP + PPi <=> adenine + PRPP  (cytosol)
   Genes: APRT
   Evidence: PMID 6778226, 692402

37. MAR04695, EC 2.4.2.1, 2.4.2.4
   2-deoxy-D-ribose-1-phosphate + adenine <=> deoxyadenosine + Pi  (cytosol)
   Genes: TYMP or PNP
   Evidence: PMID 2301, 37803

38. MAR04694, EC 3.5.4.4
   deoxyadenosine + H2O => deoxyinosine + NH3  (cytosol)
   Genes: ADA2 or ADA
   Evidence: PMID 12381379, 4625871, 9388

39. MAR04709, EC 2.4.2.1, 2.4.2.4
   2-deoxy-D-ribose-1-phosphate + hypoxanthine <=> deoxyinosine + Pi  (cytosol)
   Genes: TYMP or PNP
   Evidence: PMID 2301, 37803

40. MAR09797
   adenine + H2O => hypoxanthine + NH3  (cytosol) Closed in the default model.

41. MAR04520, EC 1.17.3.2
   H2O + hypoxanthine + O2 => H2O2 + xanthine  (cytosol)
   Genes: XDH
   Evidence: PMID 11993848, 1643670, 3010873, 8343533

42. MAR04406, EC 2.4.2.14
   glutamine + H2O + PRPP => 5-phosphoribosylamine + glutamate + PPi  (cytosol)
   Genes: PPAT
   Evidence: PMID 447621, 8380692

43. MAR04799, EC 6.3.4.13
   5-phosphoribosylamine + ATP + glycine => ADP + GAR + H+ + Pi  (cytosol)
   Genes: GART
   Evidence: PMID 8299947

44. MAR04705, EC 3.1.3.5
   H2O + xanthosine-5-phosphate => Pi + xanthosine  (cytosol)
   Genes: ACP3 or NT5C2 or NT5C1A or NT5C3A or NT5C or NT5E or NT5C3B or RBAK or NT5C1B or NT5M or NT5C1B-RDH14
   Evidence: PMID 11690631, 17405878, 6284244, 7999131 Closed in the default model.

45. MAR04663, EC 2.4.2.1
   Pi + xanthosine => ribose-1-phosphate + xanthine  (cytosol)
   Genes: PNP
   Evidence: PMID 2301, 37803 Closed in the default model.

46. MAR04042, EC 6.3.4.4
   aspartate + GTP + IMP => adenylosuccinate + GDP + 2 H+ + Pi  (cytosol)
   Genes: ADSS2 or ADSS1
   Evidence: PMID 1592113

47. MAR04412, EC 4.3.2.2
   AMP + fumarate <=> adenylosuccinate  (cytosol)
   Genes: TNRC6B or ADSL
   Evidence: PMID 1872474

48. MAR04417, EC 3.1.3.5
   H2O + IMP => inosine + Pi  (cytosol)
   Genes: ACP3 or NT5C2 or NT5C1A or NT5C3A or NT5C or NT5E or NT5C3B or RBAK or NT5C1B or NT5M or NT5C1B-RDH14
   Evidence: PMID 11690631, 7999131 Closed in the default model.

49. Insosine Kinase
   ATP + inosine => ADP + H+ + IMP  (cytosol) Closed in the default model.

50. Adenosine Kinase
   adenosine + GTP => AMP + GDP + H+  (cytosol)
   Evidence: PMID 16816105, 17403938 Closed in the default model.

51. Adenosine Kinase
   adenosine + dGTP => AMP + dGDP + H+  (cytosol)
   Evidence: PMID 16816105, 17403938 Closed in the default model.

52. MAR04573, EC 2.7.1.40
   dGDP + H+ + PEP => dGTP + pyruvate  (cytosol)
   Genes: PKM or PKLR
   Evidence: PMID 1009117, 7154942 Closed in the default model.

53. MAR04570, EC 2.7.4.6
   ADP + dGTP => ATP + dGDP  (cytosol)
   Genes: NME1-NME2 or NME3 or NME4 or NME5 or NME7 or NME6 or NME1 or NME2
   Evidence: PMID 11768308, 2546816, 2832402 Closed in the default model.

54. MAR04081, EC 3.1.3.5
   AMP + H2O => adenosine + Pi  (extracellular)
   Genes: ACP3 or NT5C2 or NT5C1A or NT5C3A or NT5C or NT5E or NT5C3B or RBAK or NT5C1B or NT5M or NT5C1B-RDH14
   Evidence: PMID 1550832 Closed in the default model.

55. MAR04482, EC 3.5.4.4
   adenosine + H2O => inosine + NH3  (extracellular)
   Genes: ADA2 or ADA
   Evidence: PMID 15016824

56. MAR04082, EC 3.1.3.5
   AMP + H2O => adenosine + Pi  (mitochondria)
   Genes: ACP3 or NT5C2 or NT5C1A or NT5C3A or NT5C or NT5E or NT5C3B or RBAK or NT5C1B or NT5M or NT5C1B-RDH14
   Evidence: PMID 1550832 Closed in the default model.

57. MAR04022, EC 4.6.1.1, 4.6.1.2
   GTP => cGMP + PPi  (cytosol)
   Genes: (GUCY1B1 and GUCY1A1) or GUCY2C or ADCY2 or GUCY2F or ADCY7 or ADCY4 or GUCY2D or ADCY3 or ADCY10 or GUCY1A2 or ADCY8 or NPR2 or ADCY9 or ADCY1 or NPR1 or ADCY5 or ADCY6
   Evidence: PMID 11952099

58. MAR04048, EC 3.1.4.17, 3.1.4.35
   cGMP + H2O => GMP + H+  (cytosol)
   Genes: PDE4A or PDE8A or PDE6C or PDE4C or PDE10A or PDE8B or PDE4D or PDE1A or PDE1B or PDE11A or PDE6A or PDE6B or IL18BP or PDE5A or PDE6H or PDE3B or PDE1C or PDE6D or PDE9A or PDE7B or PDE3A or PDE4B or PDE6G or PDE2A or PDE7A
   Evidence: PMID 14604994 Closed in the default model.

59. MAR04080, EC 3.5.4.17, 3.5.4.6
   AMP + H2O => IMP + NH3  (cytosol)
   Genes: AMPD2 or AMPD1 or AMPD3
   Evidence: PMID 12482028, 7034783 Closed in the default model.

60. MAR04086, EC 2.4.2.7
   AMP + PPi <=> adenine + PRPP  (extracellular)
   Genes: APRT
   Evidence: PMID 6778226, 692402

61. MAR04134, EC 3.6.1.5, 3.6.1.6, 3.6.1.42
   GDP + H2O => GMP + H+ + Pi  (extracellular)
   Genes: ENTPD2 or ENTPD1 or ENTPD3 or CANT1 or ENTPD5 or ENTPD8 or ENTPD4 or ENTPD6
   Evidence: PMID 8529670

62. MAR04450, EC 3.1.3.5
   GMP + H2O => guanosine + Pi  (extracellular)
   Genes: ACP3 or NT5C2 or NT5C1A or NT5C3A or NT5C or NT5E or NT5C3B or RBAK or NT5C1B or NT5M or NT5C1B-RDH14
   Evidence: PMID 10899995

63. MAR04135, EC 2.7.4.8
   ADP + GDP <=> ATP + GMP  (mitochondria)
   Genes: GUK1
   Evidence: PMID 8663313

64. MAR04451, EC 2.7.1.73
   ADP + GMP + H+ => ATP + guanosine  (mitochondria)

65. MAR04168, EC 3.6.1.19, 3.6.1.8
   GTP + H2O => GMP + H+ + PPi  (cytosol)
   Genes: ITPA
   Evidence: PMID 11278832, 4310599

66. MAR04171, EC 2.7.1.40
   GDP + H+ + PEP => GTP + pyruvate  (cytosol)
   Genes: PKM or PKLR
   Evidence: PMID 1009117, 7154942 Closed in the default model.

67. MAR04290, EC 3.6.1.5
   H2O + ITP => H+ + IDP + Pi  (extracellular)
   Genes: ENTPD1 or ENTPD3 or ENTPD8
   Evidence: PMID 15652174, 16752921, 17095758 Closed in the default model.

68. MAR04486, EC 2.7.1.1
   glucose + ITP => glucose-6-phosphate + H+ + IDP  (cytosol)
   Genes: HKDC1 or HK1 or HK2 or HK3
   Evidence: PMID 16906315, 7061426, 7150652, 8717435 Closed in the default model.

69. MAR04488, EC 2.7.1.1
   fructose + ITP => fructose-6-phosphate + H+ + IDP  (cytosol)
   Genes: HKDC1 or HK1 or HK2 or HK3
   Evidence: PMID 16906315, 7061426, 7150652, 8717435 Closed in the default model.

70. MAR04492, EC 2.7.1.1
   ITP + mannose => H+ + IDP + mannose-6-phosphate  (cytosol)
   Genes: HKDC1 or HK1 or HK2 or HK3
   Evidence: PMID 16906315, 7061426, 7150652, 8717435 Closed in the default model.

71. MAR04495, EC 2.7.1.1
   glucosamine + ITP => glucosamine-6-phosphate + H+ + IDP  (cytosol)
   Genes: HKDC1 or HK1 or HK2 or HK3
   Evidence: PMID 16906315, 7061426, 7150652, 8717435 Closed in the default model.

72. MAR04611, EC 1.17.4.1
   ATP + thioredoxin => dATP + H2O + oxidized thioredoxin  (cytosol)
   Genes: (RRM2B and TXN2 and RRM1 and RRM2) or (RRM2B and TXN and RRM1 and RRM2)
   Evidence: PMID 6121703, 8074691

73. MAR04487, EC 2.7.1.1
   dATP + glucose => dADP + glucose-6-phosphate + H+  (cytosol)
   Genes: HKDC1 or HK1 or HK2 or HK3
   Evidence: PMID 16906315, 7061426, 7150652, 8717435 Closed in the default model.

74. MAR04421, EC 2.7.1.40
   dADP + H+ + PEP => dATP + pyruvate  (cytosol)
   Genes: PKM or PKLR
   Evidence: PMID 1009117, 7154942 Closed in the default model.

75. MAR04489, EC 2.7.1.1
   dATP + fructose => dADP + fructose-6-phosphate + H+  (cytosol)
   Genes: HKDC1 or HK1 or HK2 or HK3
   Evidence: PMID 16906315, 7061426, 7150652, 8717435 Closed in the default model.

76. MAR04480, EC 2.7.4.11, 2.7.4.3
   ADP + dADP => ATP + dAMP  (cytosol)
   Genes: AK2 or ACADVL or AK6 or ACOX3 or AK1 or ACADM or AK7 or AK3 or ACAD8 or AK5 or AK9 or AK4 or AK8 or ACAD9
   Evidence: PMID 11768308 Closed in the default model.

77. MAR04632, EC 3.1.3.5
   dAMP + H2O => deoxyadenosine + Pi  (cytosol)
   Genes: ACP3 or NT5C2 or NT5C1A or NT5C3A or NT5C or NT5E or NT5C3B or RBAK or NT5C1B or NT5M or NT5C1B-RDH14
   Evidence: PMID 11690631, 17405878, 6284244, 7999131 Closed in the default model.

78. MAR04493, EC 2.7.1.1
   dATP + mannose => dADP + H+ + mannose-6-phosphate  (cytosol)
   Genes: HKDC1 or HK1 or HK2 or HK3
   Evidence: PMID 16906315, 7061426, 7150652, 8717435 Closed in the default model.

79. MAR04496, EC 2.7.1.1
   dATP + glucosamine => dADP + glucosamine-6-phosphate + H+  (cytosol)
   Genes: HKDC1 or HK1 or HK2 or HK3
   Evidence: PMID 16906315, 7061426, 7150652, 8717435

80. MAR04044, EC 2.7.4.6
   ADP + dATP => ATP + dADP  (cytosol)
   Genes: NME1-NME2 or NME3 or NME4 or NME5 or NME7 or NME6 or NME1 or NME2
   Evidence: PMID 11768308 Closed in the default model.

81. MAR04612, EC 1.17.4.1
   ADP + thioredoxin => dADP + H2O + oxidized thioredoxin  (cytosol)
   Genes: (RRM2B and TXN2 and RRM1 and RRM2) or (RRM2B and TXN and RRM1 and RRM2)
   Evidence: PMID 6121703, 8074691

82. MAR04614, EC 1.17.4.1
   GTP + thioredoxin => dGTP + H2O + oxidized thioredoxin  (cytosol)
   Genes: (RRM2B and TXN2 and RRM1 and RRM2) or (RRM2B and TXN and RRM1 and RRM2)
   Evidence: PMID 6121703, 8074691

83. MAR04615, EC 1.17.4.1
   GDP + thioredoxin => dGDP + H2O + oxidized thioredoxin  (cytosol)
   Genes: (RRM2B and TXN2 and RRM1 and RRM2) or (RRM2B and TXN and RRM1 and RRM2)
   Evidence: PMID 6121703, 8074691

84. MAR04617, EC 1.17.4.1
   CTP + thioredoxin => dCTP + H2O + oxidized thioredoxin  (cytosol)
   Genes: (RRM2B and TXN2 and RRM1 and RRM2) or (RRM2B and TXN and RRM1 and RRM2)
   Evidence: PMID 6121703, 8074691

85. MAR04618, EC 1.17.4.1
   thioredoxin + UTP => dUTP + H2O + oxidized thioredoxin  (cytosol)
   Genes: (RRM2B and TXN2 and RRM1 and RRM2) or (RRM2B and TXN and RRM1 and RRM2)
   Evidence: PMID 6121703, 8074691

86. MAR04619, EC 1.17.4.1
   CDP + thioredoxin => dCDP + H2O + oxidized thioredoxin  (cytosol)
   Genes: (RRM2B and TXN2 and RRM1 and RRM2) or (RRM2B and TXN and RRM1 and RRM2)
   Evidence: PMID 6121703, 8074691

87. MAR04621, EC 1.17.4.1
   thioredoxin + UDP => dUDP + H2O + oxidized thioredoxin  (cytosol)
   Genes: (RRM2B and TXN2 and RRM1 and RRM2) or (RRM2B and TXN and RRM1 and RRM2)
   Evidence: PMID 6121703, 8074691

88. MAR04804, EC 4.1.1.21
   5-phosphoribosyl-4-carboxy-5-aminoimidazole + H+ <=> AIR + CO2  (cytosol)
   Genes: PAICS
   Evidence: PMID 4772278

89. MAR04808, EC 6.3.5.3
   ATP + glutamine + H2O + N-formyl-GAR => 5-phosphoribosylformylglycinamidine + ADP + glutamate + H+ + Pi  (cytosol)
   Genes: PFAS
   Evidence: PMID 6722784

90. MAR04802, EC 6.3.3.1
   5-phosphoribosylformylglycinamidine + ATP => ADP + AIR + 2 H+ + Pi  (cytosol)
   Genes: GART
   Evidence: PMID 4084560

91. MAR04810, EC 6.3.2.6
   5-phosphoribosyl-4-carboxy-5-aminoimidazole + aspartate + ATP => ADP + H+ + Pi + SAICAR  (cytosol)
   Genes: PAICS
   Evidence: PMID 17224163

92. MAR04812, EC 4.3.2.2
   AICAR + fumarate <=> SAICAR  (cytosol)
   Genes: TNRC6B or ADSL
   Evidence: PMID 1872474

93. MAR04814, EC 2.1.2.3
   10-formyl-THF + AICAR <=> FAICAR + THF  (cytosol)
   Genes: ATIC
   Evidence: PMID 11381136

94. MAR05301, EC 2.7.1.48
   GTP + uridine => GDP + H+ + UMP  (cytosol)
   Genes: UCK1 or UCK2 or UCKL1

95. MAR06603, EC 1.11.1.7
   H2O2 + urate => alloxan + 2 H+ + urea  (extracellular)
   Genes: PRDX6 or EPX or PXDN or PXDNL or LPO
   Evidence: PMID 10600166 Closed in the default model.

96. MAR07144, EC 3.6.1.13, 3.6.1.53
   ADP-ribose + H2O => AMP + 2 H+ + ribose-5-phosphate  (cytosol)
   Genes: TRPM2 or NUDT5 or ADPRM or NUDT9 Closed in the default model.

97. MAR08755, EC 1.17.3.2
   H2O + hypoxanthine + O2 => H2O2 + xanthine  (peroxisome)
   Genes: XDH Closed in the default model.

98. MAR04648, EC 1.17.1.4
   H2O + NAD+ + xanthine => H+ + NADH + urate  (peroxisome)
   Genes: XDH
   Evidence: PMID 11246119, 12632927 Closed in the default model.

99. MAR04650, EC 1.17.3.2
   H2O + O2 + xanthine => H2O2 + urate  (peroxisome)
   Genes: XDH
   Evidence: PMID 16087479, 1643670, 16756494, 18600557, 8343533 Closed in the default model.

100. MAR04016, EC 2.7.4.6
   ADP + GTP => ATP + GDP  (cytosol)
   Genes: NME1-NME2 or NME3 or NME4 or NME5 or NME7 or NME6 or NME1 or NME2
   Evidence: PMID 11768308 Closed in the default model.

101. MAR04018, EC 2.7.4.6
   ADP + GTP => ATP + GDP  (mitochondria)
   Genes: NME1-NME2 or NME3 or NME4 or NME5 or NME7 or NME6 or NME1 or NME2
   Evidence: PMID 11768308 Closed in the default model.

102. MAR04291, EC 2.7.4.6
   ADP + ITP => ATP + IDP  (cytosol)
   Genes: NME1-NME2 or NME3 or NME4 or NME5 or NME7 or NME6 or NME1 or NME2
   Evidence: PMID 11768308 Closed in the default model.

103. MAR04420, EC 2.7.4.6
   ADP + dATP => ATP + dADP  (mitochondria)
   Genes: NME1-NME2 or NME3 or NME4 or NME5 or NME7 or NME6 or NME1 or NME2
   Evidence: PMID 11768308 Closed in the default model.

104. MAR04572, EC 2.7.4.6
   ADP + dGTP => ATP + dGDP  (mitochondria)
   Genes: NME1-NME2 or NME3 or NME4 or NME5 or NME7 or NME6 or NME1 or NME2
   Evidence: PMID 11768308, 2546816, 2832402 Closed in the default model.

Genes: ENTPD2, ENTPD1, ENTPD3, CANT1, ENTPD5, ENTPD8, ENTPD4, ENTPD6, GUCY1B1, GUCY1A1, GUCY2C, ADCY2, GUCY2F, ADCY7, ADCY4, GUCY2D, ADCY3, ADCY10, GUCY1A2, ADCY8, NPR2, ADCY9, ADCY1, NPR1, ADCY5, ADCY6, AK2, AK6, AK1, AK7, AK3, AK5, AK9, AK4, AK8, TAF9, ACP3, NT5C2, NT5C1A, NT5C3A, NT5C, NT5E, NT5C3B, RBAK, NT5C1B, NT5M, NT5C1B-RDH14, ADK, DCK, PDE4A, PDE8A, PDE6C, PDE4C, PDE10A, PDE8B, PDE4D, PDE1A, PDE1B, PDE11A, PDE6A, PDE6B, IL18BP, PDE5A, PDE6H, PDE3B, PDE1C, PDE6D, PDE9A, PDE7B, PDE3A, PDE4B, PDE6G, PDE2A, PDE7A, GUK1, ATIC, IMPDH1, IMPDH2, ADSS2, ADSS1, GMPS, AMPD2, AMPD1, AMPD3, APRT, ITPA, PKM, PKLR, PPAT, TNRC6B, ADSL, HPRT1, GMPR2, GMPR, ACADVL, ACOX3, ACADM, ACAD8, ACAD9, ADA2, ADA, HKDC1, HK1, HK2, HK3, GDA, XDH, PNP, DGUOK, TYMP, RRM2B, TXN2, RRM1, RRM2, TXN, GART, PAICS, PFAS, UCK1, UCK2, UCKL1, PRDX6, EPX, PXDN, PXDNL, LPO, TRPM2, NUDT5, ADPRM, NUDT9, NME1-NME2, NME3, NME4, NME5, NME7, NME6, NME1, NME2